workspaceFinalTests12thSep (franciscozorrilla/Chalmers-iGEM2018): Peroxisome
Organism: an organism or community that the file does not name
67 reactions and 22 genes.

reaction | equation | compartment | EC | gene rule | PMID
r_0100: acetyl-CoA C-acyltransferase (palmitoyl-CoA) | 3-oxooctadecanoyl-CoA + CoA → acetyl-CoA + palmitoyl-CoA | system | 2.3.1.16 | KQC43355.1 | -
r_0252: carnitine O-acetyltransferase | (R)-carnitine + acetyl-CoA → CoA + O-acetylcarnitine | system | 2.3.1.7 | KQC41731.1 or KQC44336.1 or KQC45773.1 or KQC45808.1 | -
r_0254: carnitine O-acetyltransferase | CoA + O-acetylcarnitine → (R)-carnitine + acetyl-CoA | system | 2.3.1.7 | KQC41731.1 | -
r_0123: acyl-CoA oxidase (hexadecanoyl-CoA) | oxygen + palmitoyl-CoA → hexadec-2-enoyl-CoA + hydrogen peroxide | system | 1.3.3.6 | KQC44054.1 | -
r_0402: fatty-acid--CoA ligase (hexadecanoate) | ATP + CoA + palmitate ⇌ AMP + diphosphate + palmitoyl-CoA | system | 6.2.1.3 | KQC40859.1 or KQC41996.1 or KQC43218.1 or KQC44326.1 | -
r_0101: acetyl-CoA C-acyltransferase (tetracosanoyl-CoA) | 3-oxohexacosanoyl-CoA + CoA → acetyl-CoA + tetracosanoyl-CoA | system | 2.3.1.16 | KQC43355.1 | -
r_2211: fatty-acid--CoA ligase (lignoceric acid), cell envelope | ATP + CoA + lignoceric acid ⇌ AMP + diphosphate + tetracosanoyl-CoA | system | 6.2.1.3 | KQC40859.1 or KQC41996.1 or KQC43218.1 or KQC45457.1 | -
r_2241: acyl-CoA oxidase (tetracosanoyl-CoA) | oxygen + tetracosanoyl-CoA → hydrogen peroxide + trans-tetracos-2-enoyl-CoA | system | 1.3.3.6 | KQC44054.1 | -
r_0102: acetyl-CoA C-acyltransferase (myristoyl-CoA) | 3-oxopalmitoyl-CoA + CoA → acetyl-CoA + myristoyl-CoA | system | 2.3.1.16 | KQC43355.1 | -
r_0125: acyl-CoA oxidase (tetradecanoyl-CoA) | myristoyl-CoA + oxygen → hydrogen peroxide + trans-tetradec-2-enoyl-CoA | system | 1.3.3.6 | KQC44054.1 | -
r_0412: fatty-acid--CoA ligase (tetradecanoate) | ATP + CoA + myristate ⇌ AMP + diphosphate + myristoyl-CoA | system | 6.2.1.3 | KQC40859.1 or KQC41996.1 or KQC43218.1 or KQC44326.1 | -
r_0105: acetyl-CoA C-acyltransferase (lauroyl-CoA) | 3-oxotetradecanoyl-CoA + CoA → acetyl-CoA + lauroyl-CoA | system | 2.3.1.16 | KQC43355.1 | -
r_0121: acyl-CoA oxidase (dodecanoyl-CoA) | lauroyl-CoA + oxygen → hydrogen peroxide + trans-dodec-2-enoyl-CoA | system | 1.3.3.6 | KQC44054.1 | -
r_0400: fatty-acid--CoA ligase (dodecanoate) | ATP + CoA + laurate ⇌ AMP + diphosphate + lauroyl-CoA | system | 6.2.1.3 | KQC40859.1 or KQC41996.1 or KQC43218.1 or KQC44326.1 | -
r_0106: acetyl-CoA C-acyltransferase (octanoyl-CoA) | 3-oxodecanoyl-CoA + CoA → acetyl-CoA + octanoyl-CoA | system | 2.3.1.16 | KQC43355.1 | -
r_0410: fatty-acid--CoA ligase (octanoate) | ATP + CoA + octanoate ⇌ AMP + diphosphate + octanoyl-CoA | system | 6.2.1.3 | KQC44326.1 | -
r_2238: acyl-CoA oxidase (octanoyl-CoA) | octanoyl-CoA + oxygen → hydrogen peroxide + trans-oct-2-enoyl-CoA | system | 1.3.3.6 | KQC44054.1 | -
r_0107: acetyl-CoA C-acyltransferase (decanoyl-CoA) | 3-oxolauroyl-CoA + CoA → acetyl-CoA + decanoyl-CoA | system | 2.3.1.16 | KQC43355.1 | -
r_0120: acyl-CoA oxidase (decanoyl-CoA) | decanoyl-CoA + oxygen → hydrogen peroxide + trans-dec-2-enoyl-CoA | system | 1.3.3.6 | KQC44054.1 | -
r_0399: fatty-acid--CoA ligase (decanoate) | ATP + CoA + decanoate ⇌ AMP + decanoyl-CoA + diphosphate | system | 6.2.1.3 | KQC44326.1 | -
r_0156: alanine glyoxylate aminotransferase | glyoxylate + L-alanine → L-glycine + pyruvate | system | 2.6.1.44 | KQC44185.1 | -
r_0255: catalase | 2 hydrogen peroxide → 2 H2O + oxygen | system | 1.11.1.6 | KQC43801.1 or KQC44730.1 | -
r_0735: mevalonate kinase (atp) | (R)-mevalonate + ATP → (R)-5-phosphomevalonic acid + ADP + H+ | system | 2.7.1.36 | KQC41958.1 | -
r_0736: mevalonate kinase (ctp) | (R)-mevalonate + CTP → (R)-5-phosphomevalonic acid + CDP + H+ | system | 2.7.1.36 | KQC41958.1 | -
r_0737: mevalonate kinase (gtp) | (R)-mevalonate + GTP → (R)-5-phosphomevalonic acid + GDP + H+ | system | 2.7.1.36 | KQC41958.1 | -
r_0738: mevalonate kinase (UTP) | (R)-mevalonate + UTP → (R)-5-phosphomevalonic acid + H+ + UDP | system | 2.7.1.36 | KQC41958.1 | -
r_0764: NAD diphosphatase | H2O + NAD → AMP + 2 H+ + NMN | system | 3.6.1.22 | KQC43937.1 | -
r_2197: fatty-acid--CoA ligase (hexadecenoate), ER membrane | ATP + CoA + palmitoleate ⇌ AMP + diphosphate + palmitoleoyl-CoA(4-) | system | 6.2.1.3 | KQC40859.1 or KQC41996.1 or KQC43218.1 or KQC44326.1 | -
r_2242: acyl-CoA oxidase (palmitoleoyl-CoA) | oxygen + palmitoleoyl-CoA(4-) → hydrogen peroxide + trans-2,cis-9-hexadecadienoyl-CoA | system | 1.3.3.6 | KQC44054.1 | -
r_2198: fatty-acid--CoA ligase (octadecanoate), ER membrane | ATP + CoA + stearate ⇌ AMP + diphosphate + stearoyl-CoA | system | 6.2.1.3 | KQC40859.1 or KQC41996.1 or KQC43218.1 or KQC44326.1 | -
r_0124: acyl-CoA oxidase (octadecanoyl-CoA) | oxygen + stearoyl-CoA → hydrogen peroxide + trans-octadec-2-enoyl-CoA | system | 1.3.3.6 | KQC44054.1 | -
r_2199: fatty-acid--CoA ligase (octadecenoate), ER membrane | ATP + CoA + oleate ⇌ AMP + diphosphate + oleoyl-CoA | system | 6.2.1.3 | KQC40859.1 or KQC41996.1 or KQC43218.1 or KQC44326.1 | -
r_2245: acyl-CoA oxidase (oleoyl-CoA) | oleoyl-CoA + oxygen → hydrogen peroxide + trans-2,cis-9-octadecadienoyl-CoA | system | 1.3.3.6 | KQC44054.1 | -
r_2209: fatty-acid--CoA ligase (arachidate), cell envelope | ATP + CoA + arachidate ⇌ AMP + diphosphate + icosanoyl-CoA | system | 6.2.1.3 | KQC40859.1 or KQC41996.1 or KQC43218.1 | -
r_2239: acyl-CoA oxidase (icosanoyl-CoA) | oxygen + icosanoyl-CoA → hydrogen peroxide + trans-icos-2-enoyl-CoA | system | 1.3.3.6 | KQC44054.1 | -
r_2210: fatty-acid--CoA ligase (behenate), cell envelope | ATP + CoA + behenate ⇌ AMP + diphosphate + docosanoyl-CoA | system | 6.2.1.3 | KQC40859.1 or KQC41996.1 or KQC43218.1 or KQC45457.1 | -
r_2240: acyl-CoA oxidase (docosanoyl-CoA) | oxygen + docosanoyl-CoA → hydrogen peroxide + trans-docos-2-enoyl-CoA | system | 1.3.3.6 | KQC44054.1 | -
r_2212: fatty-acid--CoA ligase (cerotic acid), cell envelope | ATP + cerotic acid + CoA ⇌ AMP + diphosphate + hexacosanoyl-CoA | system | 6.2.1.3 | KQC40859.1 or KQC41996.1 or KQC43218.1 or KQC45457.1 | -
r_0122: acyl-CoA oxidase (hexacosanoyl-CoA) | hexacosanoyl-CoA + oxygen → hydrogen peroxide + trans-hexacos-2-enoyl-CoA | system | 1.3.3.6 | KQC44054.1 | -
r_2283: acetyl-CoA C-acyltransferase (acetyl-CoA) | acetoacetyl-CoA + CoA → 2 acetyl-CoA | system | 2.3.1.16 | KQC43355.1 | -
r_2284: acetyl-CoA C-acyltransferase (butanoyl-CoA) | CoA + 3-oxohexanoyl-CoA → acetyl-CoA + butanoyl-CoA | system | 2.3.1.16 | KQC43355.1 | -
r_2236: acyl-CoA oxidase (butanoyl-CoA) | oxygen + butanoyl-CoA → hydrogen peroxide + but-2-enoyl-CoA | system | 1.3.3.6 | KQC44054.1 | -
r_2285: acetyl-CoA C-acyltransferase (hexanoyl-CoA) | CoA + 3-oxooctanoyl-CoA → acetyl-CoA + hexanoyl-CoA | system | 2.3.1.16 | KQC43355.1 | -
r_2237: acyl-CoA oxidase (hexanoyl-CoA) | oxygen + hexanoyl-CoA → hydrogen peroxide + trans-hex-2-enoyl-CoA | system | 1.3.3.6 | KQC44054.1 | -
r_2286: acetyl-CoA C-acyltransferase (stearoyl-CoA) | CoA + 3-oxoicosanoyl-CoA → acetyl-CoA + stearoyl-CoA | system | 2.3.1.16 | KQC43355.1 | -
r_2287: acetyl-CoA C-acyltransferase (icosanoyl-CoA) | CoA + 3-oxodocosanoyl-CoA → acetyl-CoA + icosanoyl-CoA | system | 2.3.1.16 | KQC43355.1 | -
r_2288: acetyl-CoA C-acyltransferase (docosanoyl-CoA) | CoA + 3-oxotetracosanoyl-CoA → acetyl-CoA + docosanoyl-CoA | system | 2.3.1.16 | KQC43355.1 | -
r_2289: acetyl-CoA C-acyltransferase (cis-tetradec-7-enoyl-CoA) | CoA + 3-oxo-cis-hexadec-9-enoyl-CoA → acetyl-CoA + cis-tetradec-7-enoyl-CoA | system | 2.3.1.16 | KQC43355.1 | -
r_2243: acyl-CoA oxidase (cis-tetradec-7-enoyl-CoA) | oxygen + cis-tetradec-7-enoyl-CoA → hydrogen peroxide + trans-2,cis-7-tetradecadienoyl-CoA | system | 1.3.3.6 | KQC44054.1 | -
r_2290: acetyl-CoA C-acyltransferase (cis-dodec-5-enoyl-CoA) | CoA + 3-oxo-cis-tetradec-7-enoyl-CoA → acetyl-CoA + cis-dodec-5-enoyl-CoA | system | 2.3.1.16 | KQC43355.1 | -
r_2244: acyl-CoA oxidase (cis-dodec-5-enoyl-CoA) | oxygen + cis-dodec-5-enoyl-CoA → hydrogen peroxide + trans-2,cis-5-dodecadienoyl-CoA | system | 1.3.3.6 | KQC44054.1 | -
r_2296: delta3,delta2-enoyl-CoA isomerase (trans-2,cis-5-dodecadienoyl-CoA) | trans-2,cis-5-dodecadienoyl-CoA → trans-3,cis-5-dodecadienoyl-CoA | system | 5.3.3.8 | KQC40980.1 or KQC42371.1 | -
r_2291: acetyl-CoA C-acyltransferase (cis-dec-3-enoyl-CoA) | CoA + 3-oxo-cis-dodec-5-enoyl-CoA → acetyl-CoA + cis-dec-3-enoyl-CoA | system | 2.3.1.16 | KQC43355.1 | -
r_2295: delta3,delta2-enoyl-CoA isomerase (cis-dec-3-enoyl-CoA) | cis-dec-3-enoyl-CoA → trans-dec-2-enoyl-CoA | system | 5.3.3.8 | KQC40980.1 or KQC42371.1 | -
r_2292: acetyl-CoA C-acyltransferase (cis-hexadec-7-enoyl-CoA) | CoA + 3-oxo-cis-octadec-9-enoyl-CoA → acetyl-CoA + cis-hexadec-7-enoyl-CoA | system | 2.3.1.16 | KQC43355.1 | -
r_2246: acyl-CoA oxidase (cis-hexadec-7-enoyl-CoA) | oxygen + cis-hexadec-7-enoyl-CoA → hydrogen peroxide + trans-2,cis-7-hexadecadienoyl-CoA | system | 1.3.3.6 | KQC44054.1 | -
r_2293: acetyl-CoA C-acyltransferase (cis-tetradec-5-enoyl-CoA) | CoA + 3-oxo-cis-hexadec-7-enoyl-CoA → acetyl-CoA + cis-tetradec-5-enoyl-CoA | system | 2.3.1.16 | KQC43355.1 | -
r_2247: acyl-CoA oxidase (cis-tetradec-5-enoyl-CoA) | oxygen + cis-tetradec-5-enoyl-CoA → hydrogen peroxide + trans-2,cis-5-tetradecadienoyl-CoA | system | 1.3.3.6 | KQC44054.1 | -
r_2299: delta3,delta2-enoyl-CoA isomerase (trans-2,cis-5-tetradecadienoyl-CoA) | trans-2,cis-5-tetradecadienoyl-CoA → trans-3,cis-5-tetradecadienoyl-CoA | system | 5.3.3.8 | KQC40980.1 or KQC42371.1 | -
r_2294: acetyl-CoA C-acyltransferase (cis-dodec-3-enoyl-CoA) | CoA + 3-oxo-cis-tetradec-5-enoyl-CoA → acetyl-CoA + cis-dodec-3-enoyl-CoA | system | 2.3.1.16 | KQC43355.1 | -
r_2298: delta3,delta2-enoyl-CoA isomerase (cis-dodec-3-enoyl-CoA) | cis-dodec-3-enoyl-CoA → trans-dodec-2-enoyl-CoA | system | 5.3.3.8 | KQC40980.1 or KQC42371.1 | -
r_2303: 2,4-dienoyl-CoA reductase (trans-2,trans-4-dodecadienoyl-CoA) | H+ + NADPH + trans-2,trans-4-dodecadienoyl-CoA → NADP(+) + trans-dodec-3-enoyl-CoA | system | 1.3.1.34 | KQC41528.1 | -
r_0659: isocitrate dehydrogenase (NADP) | isocitrate + NADP(+) ⇌ 2-oxoglutarate + CO2 + NADPH | system | 1.1.1.42 | KQC41362.1 or KQC42281.1 or KQC45020.1 | -
r_0661: isocitrate dehydrogenase (NADP+), peroxisomal | isocitrate + NADP(+) → 2-oxoglutarate + CO2 + NADPH | system | 1.1.1.42 | KQC41362.1 or KQC42281.1 or KQC45020.1 | -
r_2297: delta3,delta2-enoyl-CoA isomerase (trans-dodec-3-enoyl-CoA) | trans-dodec-3-enoyl-CoA → trans-dodec-2-enoyl-CoA | system | 5.3.3.8 | KQC40980.1 or KQC42371.1 | -
r_2304: 2,4-dienoyl-CoA reductase (trans-2,trans-4-tetradecadienoyl-CoA) | H+ + NADPH + trans-2,trans-4-tetradecadienoyl-CoA → NADP(+) + trans-tetradec-3-enoyl-CoA | system | 1.3.1.34 | KQC41528.1 | -
r_2300: delta3,delta2-enoyl-CoA isomerase (trans-tetradec-3-enoyl-CoA) | trans-tetradec-3-enoyl-CoA → trans-tetradec-2-enoyl-CoA | system | 5.3.3.8 | KQC40980.1 or KQC42371.1 | -

Genes: KQC43355.1, KQC44054.1, KQC44185.1, KQC41731.1, KQC44336.1, KQC45773.1, KQC45808.1, KQC43801.1, KQC44730.1, KQC44326.1, KQC40859.1, KQC41996.1, KQC43218.1, KQC41362.1, KQC42281.1, KQC45020.1, KQC41958.1, KQC43937.1, KQC45457.1, KQC40980.1, KQC42371.1, KQC41528.1